One subsystem of EMBL GEMs Coprococcus comes ATCC 27758, a genome-scale metabolic model of Coprococcus comes ATCC 27758: 5 reactions and 3 genes.
The model file names no subsystems; reactions are grouped by the subsystem or pathway that their identifiers have in BiGG, VMH, KEGG or MetaCyc, so a group may be only a fragment of its pathway.

1. Dihydroxy acid dehydratase  2 3 dihydroxy 3 methylpentanoate
   (R)-2,3-Dihydroxy-3-methylpentanoate -> H2O + R 2 Oxo 3 methylpentanoate  (cytosol)
   Genes: ilvD [WP_008374941_1]

2. Isoleucine dehydrogenase, EC 1.4.1.20, 1.4.1.9
   H2O + L-Isoleucine + Nicotinamide adenine dinucleotide <-> H+ + Nicotinamide adenine dinucleotide - reduced + Ammonium + R 2 Oxo 3 methylpentanoate  (cytosol)

3. Imidazoleglycerol phosphate dehydratase, EC 4.2.1.19
   D-erythro-1-(Imidazol-4-yl)glycerol 3-phosphate + H+ -> H2O + 3-(Imidazol-4-yl)-2-oxopropyl phosphate  (cytosol)
   Genes: hisB [WP_008370558_1]

4. Phosphoribosyl AMP cyclohydrolase, EC 3.5.4.19
   H+ + H2O + 1-(5-Phosphoribosyl)-AMP -> 1-(5-Phosphoribosyl)-5-[(5-phosphoribosylamino)methylideneamino]imidazole-4-carboxamide  (cytosol)
   Genes: hisIE [WP_008370557_1]

5. O succinylhomoserine lyase  methanethiol, EC 4.2.99.9
   O-Succinyl-L-homoserine + Methanethiol -> H+ + L-Methionine + Succinate  (cytosol)

Genes: ilvD, hisB, hisIE

Subsystem: Amino acids and related molecules